Pathway: Biosynthesis of nucleotide sugars - Cydia strobilella (spruce-seed moth)
KEGG pathway cstb01250
Organism: Cydia strobilella (spruce-seed moth) (Eukaryotes > Animals > Insects > Lepidoptera)
The steps and any description are KEGG's general ones. This genome's genes are matched to them by orthology.
Class: Pathway map

## UDP-GlcNAc biosynthesis, eukaryotes, Fru-6P => UDP-GlcNAc (module M00892, complete in this genome)
1) D-Fructose 6-phosphate => D-Glucosamine 6-phosphate. L-Glutamine + D-Fructose 6-phosphate <=> L-Glutamate + D-Glucosamine 6-phosphate (R00768, EC 2.6.1.16). Catalysed by glutamine---fructose-6-phosphate transaminase (isomerizing): 134754612.
2) D-Glucosamine 6-phosphate => N-Acetyl-D-glucosamine 6-phosphate. Acetyl-CoA + D-Glucosamine 6-phosphate <=> CoA + N-Acetyl-D-glucosamine 6-phosphate (R02058, EC 2.3.1.4). Catalysed by glucosamine-phosphate N-acetyltransferase: Gnpnat (134748627).
3) N-Acetyl-D-glucosamine 6-phosphate <=> N-Acetyl-alpha-D-glucosamine 1-phosphate (R08193, EC 5.4.2.3). Catalysed by phosphoacetylglucosamine mutase: nst (134750717).
4) N-Acetyl-alpha-D-glucosamine 1-phosphate => UDP-N-acetyl-alpha-D-glucosamine. UTP + N-Acetyl-alpha-D-glucosamine 1-phosphate <=> Diphosphate + UDP-N-acetyl-alpha-D-glucosamine (R00416, EC 2.7.7.23). Catalysed by UDP-N-acetylglucosamine/UDP-N-acetylgalactosamine diphosphorylase: mmy (134753382).

## UDP-Glc biosynthesis, Glc => UDP-Glc (module M00549, complete in this genome)
1) alpha-D-Glucose => alpha-D-Glucose 6-phosphate. ATP + alpha-D-Glucose <=> ADP + alpha-D-Glucose 6-phosphate (R01786, EC 2.7.1.1). Catalysed by hexokinase: Hex-A (134744611), 134751371.
2) alpha-D-Glucose 6-phosphate => D-Glucose 1-phosphate. D-Glucose 1-phosphate <=> alpha-D-Glucose 6-phosphate (R00959, EC 5.4.2.2). Catalysed by phosphoglucomutase: Pgm1 (134746792); phosphoglucomutase / phosphopentomutase: Pgm2a (134745992).
3) D-Glucose 1-phosphate => UDP-glucose. UTP + D-Glucose 1-phosphate <=> Diphosphate + UDP-glucose (R00289, EC 2.7.7.9). Catalysed by UTP--glucose-1-phosphate uridylyltransferase: UGP (134748792).

## GDP-Man biosynthesis, Man => GDP-Man (module M01015, complete in this genome)
1) D-Mannose => D-Mannose 6-phosphate. ATP + D-Mannose <=> ADP + D-Mannose 6-phosphate (R01326, EC 2.7.1.1). Catalysed by hexokinase: Hex-A, 134751371.
2) D-Mannose 6-phosphate <=> D-Mannose 1-phosphate (R01818, EC 5.4.2.8). Catalysed by phosphomannomutase: Pmm2 (134744012).
3) D-Mannose 1-phosphate => GDP-mannose. GTP + D-Mannose 1-phosphate <=> Diphosphate + GDP-mannose (R00885, EC 2.7.7.13). Catalysed by mannose-1-phosphate guanylyltransferase: Gmppa (134750942), Gmppb (134755817).

## UDP-Gal biosynthesis, Gal => UDP-Gal (module M00554, complete in this genome)
1) alpha-D-Galactose => alpha-D-Galactose 1-phosphate. ATP + alpha-D-Galactose <=> ADP + alpha-D-Galactose 1-phosphate (R01092, EC 2.7.1.6). Catalysed by galactokinase: 134744095.
2) alpha-D-Galactose 1-phosphate => UDP-alpha-D-galactose. UDP-glucose + alpha-D-Galactose 1-phosphate <=> D-Glucose 1-phosphate + UDP-alpha-D-galactose (R00955, EC 2.7.7.12). Catalysed by UDPglucose--hexose-1-phosphate uridylyltransferase: Galt (134753138).

## GDP-L-Fuc biosynthesis, GDP-Man => GDP-L-Fuc (module M01016, complete in this genome)
1) GDP-mannose => GDP-4-dehydro-6-deoxy-D-mannose. GDP-mannose <=> GDP-4-dehydro-6-deoxy-D-mannose + H2O (R00888, EC 4.2.1.47). Catalysed by GDPmannose 4,6-dehydratase: Gmd (134747638).
2) GDP-4-dehydro-6-deoxy-D-mannose => GDP-L-fucose. GDP-L-fucose + NADP+ <=> GDP-4-dehydro-6-deoxy-D-mannose + NADPH + H+ (R05692, EC 1.1.1.271). Catalysed by GDP-L-fucose synthase: Gmer (134753188).

## UDP-Xyl/L-Ara biosynthesis, UDP-Glc => UDP-Xyl => UDP-L-Ala (module M00997, partly present)
1) UDP-glucose => UDP-glucuronate. UDP-glucose + H2O + 2 NAD+ <=> UDP-glucuronate + 2 NADH + 2 H+ (R00286, EC 1.1.1.22). Catalysed by UDPglucose 6-dehydrogenase: sgl (134751999).
2) UDP-glucuronate => UDP-D-xylose. UDP-glucuronate <=> UDP-D-xylose + CO2 (R01384, EC 4.1.1.35). Catalysed by UDP-glucuronate decarboxylase: Uxs (134754878).
3) UDP-D-xylose <=> UDP-L-arabinose. Reaction R01473. No gene is listed for this step.

## Further reactions
N-Acetyl-D-mannosamine 6-phosphate => N-Acetylneuraminate 9-phosphate. N-Acetylneuraminate 9-phosphate + Orthophosphate <=> N-Acetyl-D-mannosamine 6-phosphate + Phosphoenolpyruvate + H2O (R04435, EC 2.5.1.56, 2.5.1.57). Catalysed by sialic acid synthase: NANS (134755939).
N-Acetylneuraminate 9-phosphate => N-Acetylneuraminate. N-Acetylneuraminate 9-phosphate + H2O <=> N-Acetylneuraminate + Orthophosphate (R01805, EC 3.1.3.29). Catalysed by N-acylneuraminate-9-phosphatase: 134748662.
D-Fructose 6-phosphate <=> D-Mannose 6-phosphate. D-Mannose 6-phosphate <=> D-Fructose 6-phosphate (R00772, EC 5.3.1.8). Catalysed by mannose-6-phosphate isomerase: Mpi (134751087).
N-Acetyl-alpha-D-galactosamine 1-phosphate => UDP-N-acetyl-D-galactosamine. UTP + N-Acetyl-alpha-D-galactosamine 1-phosphate <=> Diphosphate + UDP-N-acetyl-D-galactosamine (R10183, EC 2.7.7.83). Catalysed by UDP-N-acetylglucosamine/UDP-N-acetylgalactosamine diphosphorylase: mmy.
D-Mannose 6-phosphate => 3-Deoxy-D-glycero-D-galacto-non-2-ulopyranosonate 9-phosphate. Phosphoenolpyruvate + D-Mannose 6-phosphate + H2O <=> 3-Deoxy-D-glycero-D-galacto-non-2-ulopyranosonate 9-phosphate + Orthophosphate (R11439, EC 2.5.1.132). Catalysed by sialic acid synthase: NANS.
myo-Inositol => D-Glucuronate. myo-Inositol + Oxygen <=> D-Glucuronate + H2O (R01184, EC 1.13.99.1). Catalysed by inositol oxygenase: 134749888.
UDP-glucose <=> UDP-alpha-D-galactose (R00291, EC 5.1.3.2). Catalysed by UDP-glucose 4-epimerase: 134749220, Gale (134751018).
alpha-D-Glucose 6-phosphate <=> D-Fructose 6-phosphate (R13199, EC 5.3.1.9). Catalysed by glucose-6-phosphate isomerase: Pgi (134750855).
D-Fructose => D-Fructose 6-phosphate. ATP + D-Fructose <=> ADP + D-Fructose 6-phosphate (R00760, EC 2.7.1.1). Catalysed by hexokinase: Hex-A, 134751371.
D-Glucosamine => D-Glucosamine 6-phosphate. ATP + D-Glucosamine <=> ADP + D-Glucosamine 6-phosphate (R01961, EC 2.7.1.1). Catalysed by hexokinase: Hex-A, 134751371.
N-Acetyl-D-galactosamine => N-Acetyl-alpha-D-galactosamine 1-phosphate. N-Acetyl-D-galactosamine + ATP <=> N-Acetyl-alpha-D-galactosamine 1-phosphate + ADP (R08967, EC 2.7.1.157). Catalysed by N-acetylgalactosamine kinase: Galk (134756067).

## Modules complete in this genome
UDP-Glc biosynthesis, Glc => UDP-Glc (M00549)
UDP-Gal biosynthesis, Gal => UDP-Gal (M00554)
UDP-GlcNAc biosynthesis, eukaryotes, Fru-6P => UDP-GlcNAc (M00892)
GDP-L-Fuc biosynthesis, GDP-Man => GDP-L-Fuc (M01016)
GDP-Man biosynthesis, Man => GDP-Man (M01015)
GDP-Man biosynthesis, Fru-6P => GDP-Man (M01000)
